EMBL GEMs Lactobacillus kalixensis DSM 16043: Murein Recycling
Organism: Lactobacillus kalixensis DSM 16043
3 reactions.
The model file names no subsystems; reactions are grouped by the subsystem or pathway that their identifiers have in BiGG, VMH, KEGG or MetaCyc, so a group may be only a fragment of its pathway.

1. Murein lytic transglycosylase (murein4p3p) (periplasm)
   Two linked disacharide tetrapeptide and tripeptide murein units (uncrosslinked, middle of chain) => N-Acetyl-D-glucosamine(anhydrous)N-Acetylmuramyl-tripeptide + N-Acetyl-D-glucosamine(anhydrous)N-Acetylmuramyl-tetrapeptide  (periplasm)

2. N-Acetyl-D-glucosamine(anhydrous)N-Acetylmuramyl-tripeptide amidase (periplasm)
   N-Acetyl-D-glucosamine(anhydrous)N-Acetylmuramyl-tripeptide + H2O => L-alanine-D-glutamate-meso-2,6-diaminoheptanedioate + N-Acetyl-D-glucosamine(anhydrous)N-Acetylmuramic acid  (periplasm)

3. N-Acetyl-D-glucosamine(anhydrous)N-Acetylmuramyl-tetrapeptide amidase (periplasm)
   N-Acetyl-D-glucosamine(anhydrous)N-Acetylmuramyl-tetrapeptide + H2O => L-alanine-D-glutamate-meso-2,6-diaminoheptanedioate-D-alanine + N-Acetyl-D-glucosamine(anhydrous)N-Acetylmuramic acid  (periplasm)